Path2Models BMID000000140675: D-Glutamine and D-glutamate metabolism
Organism: Bacillus anthracis str. Ames
7 reactions and 10 genes.
The model assigns no subsystems; reactions are grouped by the KEGG pathway of their KEGG reaction, so a group may be only a fragment of its pathway. Arrows are two-way because the pipeline did not curate directions.

- H2O + L-glutamine zwitterion ⇌ NH4(+) + L-glutamate in the intracellular. L-Glutamine amidohydrolase (EC 1.4.1.13, 1.4.7.1, 3.5.1.2, 3.5.1.38, 4.3.3.6, 6.3.5.4, 6.3.5.5), encoded by BA_0499 or BA_3155 or BA_3833.
- H2O + NAD(+) + L-glutamate ⇌ H(+) + NADH(2-) + NH4(+) + 2-oxoglutarate in the intracellular. L-glutamate:NAD+ oxidoreductase (deaminating) (EC 1.4.1.2, 1.4.1.3, 1.4.1.4), encoded by BA_1511 or BA_0530 or BA_1568.
- H2O + NADP(+) + L-glutamate ⇌ H(+) + NH4(+) + 2-oxoglutarate + NADPH in the intracellular. L-Glutamate:NADP+ oxidoreductase (deaminating) (EC 1.4.1.13, 1.4.1.2, 1.4.1.3, 1.4.1.4), encoded by BA_0530 or BA_1511 or BA_1568.
- NH4(+) + D-glutamate ⇌ D-glutamine + H2O in the intracellular. D-Glutamine amidohydrolase (EC 3.5.1.2, 3.5.1.35, 3.5.1.38), encoded by BA_0499 or BA_3155.
- L-glutamate ⇌ D-glutamate in the intracellular. glutamate racemase (EC 5.1.1.3), encoded by BA_0847 or BA_4717.
- H(+) + ADP + phosphate + UDP-N-acetylmuramoyl-L-alanyl-D-glutamate(4-) ⇌ UDP-N-acetylmuramoyl-L-alaninate(3-) + ATP + D-glutamate in the intracellular. UDP-N-acetylmuramoyl-L-alanine:D-glutamate ligase(ADP-forming) (EC 6.3.2.9), encoded by BA_4051.
- H(+) + UDP-N-acetylmuramoyl-L-alaninate(3-) + ADP + phosphate ⇌ ATP + L-alanine zwitterion + UDP-N-acetyl-alpha-D-muramate in the intracellular. UDP-N-acetylmuramate:L-alanine ligase (ADP-forming) (EC 6.3.2.8), encoded by BA_4938.

Genes: BA_1511, BA_0530, BA_1568, BA_0499, BA_3155, BA_3833, BA_4938, BA_4051, BA_0847, BA_4717